Sulfur metabolism in Clostridium botulinum Bf
Subsystem of AGORA 1.03 Clostridium botulinum Bf, a genome-scale metabolic model of Clostridium botulinum Bf. It holds 3 reactions and 10 genes.

1. Thioredoxin reductase (EC 1.8.1.9)
   H+ + NADPH + Oxidized thioredoxin <-> NADP+ + Reduced thioredoxin  (cytosol)
   Genes: g.1519.peg.717 or g.1519.peg.3889 or g.1519.peg.155

2. Thiosulfate thiol sulfurtransferase
   2 Reduced glutathione + thiosulfate(2-) <-> Oxidized glutathione + Hydrogen sulfide + Sulfite  (cytosol)
   Genes: g.1519.peg.202 or g.1519.peg.503 or g.1519.peg.1492 or g.1519.peg.2966

3. sulfite reductase (NADPH2)
   5 H+ + 3 NADPH + Sulfite -> 3 H2O + Hydrogen sulfide + 3 NADP+  (cytosol)
   Genes: 445336.4.peg.1567 and 445336.4.peg.1568 and 445336.4.peg.1569

Genes: 445336.4.peg.1567, 445336.4.peg.1568, 445336.4.peg.1569, g.1519.peg.717, g.1519.peg.3889, g.1519.peg.155, g.1519.peg.202, g.1519.peg.503, g.1519.peg.1492, g.1519.peg.2966